Cardiolipin Biosynthesis CL(22:6(4Z,7Z,10Z,13Z,16Z,19Z)/18:4(6Z,9Z,12Z,15Z)/20:3(11Z,14Z,17Z)/14:0) (SMP0709434)

Organism: Rattus norvegicus
Category: Metabolite Pathway / Metabolic

Summary:
Cardiolipin (CL) is an important component of the inner mitochondrial membrane where it constitutes about 20% of the total lipid composition. It is essential for the optimal function of numerous enzymes that are involved in mitochondrial energy metabolism (Wikipedia). Cardiolipin biosynthesis occurs mainly in the mitochondria, but there also exists an alternative synthesis route for CDP-diacylglycerol that takes place in the endoplasmic reticulum. This second route may supplement this pathway. All membrane-localized enzymes are coloured dark green in the image. First, dihydroxyacetone phosphate (or glycerone phosphate) from glycolysis is used by the cytosolic enzyme glycerol-3-phosphate dehydrogenase [NAD(+)] to synthesize sn-glycerol 3-phosphate. Second, the mitochondrial outer membrane enzyme glycerol-3-phosphate acyltransferase esterifies an acyl-group to the sn-1 position of sn-glycerol 3-phosphate to form 1-acyl-sn-glycerol 3-phosphate (lysophosphatidic acid or LPA). Third, the enzyme 1-acyl-sn-glycerol-3-phosphate acyltransferase converts LPA into phosphatidic acid (PA or 1,2-diacyl-sn-glycerol 3-phosphate) by esterifying an acyl-group to the sn-2 position of the glycerol backbone. PA is then transferred to the inner mitochondrial membrane to continue cardiolipin synthesis. Fourth, magnesium-dependent phosphatidate cytidylyltransferase catalyzes the conversion of PA into CDP-diacylglycerol. Fifth, CDP-diacylglycerol--glycerol-3-phosphate 3-phosphatidyltransferase synthesizes phosphatidylglycerophosphate (PGP). Sixth, phosphatidylglycerophosphatase and protein-tyrosine phosphatase dephosphorylates PGP to form phosphatidylglycerol (PG). Last, cardiolipin synthase catalyzes the synthesis of cardiolipin by transferring a phosphatidyl group from a second CDP-diacylglycerol to PG. It requires a divalent metal cation cofactor.

References:
PMID 15057822, PMID 22673903, PMID 15489334, PMID 15632090